Tryptophan metabolism - Chryseobacterium sp. 3008163
KEGG pathway chrs00380
Organism: Chryseobacterium sp. 3008163 (Prokaryotes > Bacteria > Bacteroidota > Chryseobacterium)
Genes are placed on KEGG's reference pathway by orthology. The organism may not use every step.
Only part of this genome's gene assignments is listed here.
Class: Metabolism > Amino acid metabolism

Reactions
* 3-Hydroxyanthranilate => Cinnavalininate. 2 3-Hydroxyanthranilate + 4 Oxygen <=> Cinnavalininate + 2 Superoxide + 2 Hydrogen peroxide + 2 H+ (R02670, EC 1.11.1.6). Catalysed by catalase: EAG08_04915, EAG08_12835.
* Indole-3-acetaldehyde => Indole-3-acetate. Indole-3-acetaldehyde + NAD+ + H2O <=> Indole-3-acetate + NADH + H+ (R02678, EC 1.2.1.3). Catalysed by aldehyde dehydrogenase (NAD+): EAG08_19545.
* 2-Oxoadipate => Glutaryl-CoA. 2-Oxoadipate + CoA + NAD+ <=> Glutaryl-CoA + CO2 + NADH + H+ (R01933, EC 1.2.1.-). Catalysed by dihydrolipoyl dehydrogenase: lpdA (EAG08_01925), lpdA (EAG08_04560), lpdA (EAG08_19290); 2-oxoglutarate dehydrogenase E2 component (dihydrolipoamide succinyltransferase): odhB (EAG08_19510), EAG08_19575.
* Glutaryl-CoA => Crotonoyl-CoA. Glutaryl-CoA + Electron-transferring flavoprotein <=> Crotonoyl-CoA + Reduced electron-transferring flavoprotein + CO2 (R02488, EC 1.3.8.6). Catalysed by glutaryl-CoA dehydrogenase: EAG08_12545, EAG08_20485.
* (S)-3-Hydroxybutanoyl-CoA => Acetoacetyl-CoA. (S)-3-Hydroxybutanoyl-CoA + NAD+ <=> Acetoacetyl-CoA + NADH + H+ (R01975, EC 1.1.1.35). Catalysed by 3-hydroxyacyl-CoA dehydrogenase: EAG08_01955.
* Acetoacetyl-CoA => Acetyl-CoA. 2 Acetyl-CoA <=> CoA + Acetoacetyl-CoA (R00238, EC 2.3.1.9). Catalysed by acetyl-CoA C-acetyltransferase: EAG08_01920, EAG08_01930, EAG08_19775.
* 5-Hydroxyindoleacetaldehyde => 5-Hydroxyindoleacetate. 5-Hydroxyindoleacetaldehyde + NAD+ + H2O <=> 5-Hydroxyindoleacetate + H+ + NADH (R04903, EC 1.2.1.3). Catalysed by aldehyde dehydrogenase (NAD+): EAG08_19545.
